Peptide metabolism in Bifidobacterium longum subsp. infantis
Subsystem of Bifidobacterium longum infantis ATCC 15697 (SysBioengLab/iLR578), a genome-scale metabolic model of Bifidobacterium longum subsp. infantis. It holds 18 reactions and 3 genes.

1. Hydrolysis of L-alanyl-L-aspartate (ALAASP1c), EC 3.4.11.23
   L-alanyl-L-aspartate + H2O ⇌ L-alanine + L-aspartate(1-)  (cytosol)
   Genes: Blon_1991 or Blon_2032 or Blon_0593

2. Hydrolysis of L-alanyl-L-glutamine (ALAGLN1c), EC 3.4.11.23
   L-alanyl-L-glutamine + H2O ⇌ L-alanine + L-glutamine  (cytosol)
   Genes: Blon_1991 or Blon_2032 or Blon_0593

3. Hydrolysis of L-alanyl-L-glutamate (ALAGLU1c), EC 3.4.11.23
   L-alanyl-L-glutamate + H2O ⇌ L-alanine + L-glutamate(1-)  (cytosol)
   Genes: Blon_1991 or Blon_2032 or Blon_0593

4. Hydrolysis of L-alanylglycine (ALAGLY1c), EC 3.4.11.23
   L-alanylglycine + H2O ⇌ L-alanine + Glycine  (cytosol)
   Genes: Blon_1991 or Blon_2032 or Blon_0593

5. Hydrolysis of L-alanyl-L-histidine (ALAHIS1c), EC 3.4.11.23
   L-alanyl-L-histidine + H2O ⇌ L-alanine + L-histidine  (cytosol)
   Genes: Blon_1991 or Blon_2032 or Blon_0593

6. Hydrolysis of L-alanyl-L-leucine (ALALEU1c), EC 3.4.11.23
   L-alanyl-L-leucine + H2O ⇌ L-alanine + L-leucine  (cytosol)
   Genes: Blon_1991 or Blon_2032 or Blon_0593

7. Hydrolysis of L-alanyl-L-threonine (ALATHR1c), EC 3.4.11.23
   L-alanyl-L-threonine + H2O ⇌ L-alanine + L-threonine  (cytosol)
   Genes: Blon_1991 or Blon_2032 or Blon_0593

8. Hydrolysis of L-methionyl-L-alanine (METALA1c), EC 3.4.11.23
   H2O + L-methionyl-L-alanine ⇌ L-alanine + L-methionine  (cytosol)
   Genes: Blon_1991 or Blon_2032 or Blon_0593

9. Hydrolysis of Glycyl-L-methionine (GLYMET1c), EC 3.4.11.23
   Glycyl-L-methionine + H2O ⇌ Glycine + L-methionine  (cytosol)
   Genes: Blon_1991 or Blon_2032 or Blon_0593

10. Hydrolysis of Glycyl-L-asparagine (GLYASN1c), EC 3.4.11.23
   Glycyl-L-asparagine + H2O ⇌ L-asparagine + Glycine  (cytosol)
   Genes: Blon_1991 or Blon_2032 or Blon_0593

11. Hydrolysis of Glycyl-L-aspartate (GLYASP1c), EC 3.4.11.23
   Glycyl-L-aspartate + H2O ⇌ L-aspartate(1-) + Glycine  (cytosol)
   Genes: Blon_1991 or Blon_2032 or Blon_0593

12. Hydrolysis of Glycyl-L-glutamine (GLYGLN1c), EC 3.4.11.23
   Glycyl-L-glutamine + H2O ⇌ L-glutamine + Glycine  (cytosol)
   Genes: Blon_1991 or Blon_2032 or Blon_0593

13. Hydrolysis of Glycyl-L-glutamate (GLYGLU1c), EC 3.4.11.23
   Glycyl-L-glutamate + H2O ⇌ L-glutamate(1-) + Glycine  (cytosol)
   Genes: Blon_1991 or Blon_2032 or Blon_0593

14. Hydrolysis of Glycylleucine (GLYLEUHYDROc), EC 3.4.11.2
   Glycylleucine + H2O ⇌ Glycine + L-leucine  (cytosol)
   Genes: Blon_1991 or Blon_2032 or Blon_0593

15. Hydrolysis of Glycylphenylalanine (GLYPHEHYc), EC 3.4.11.2
   Glycylphenylalanine + H2O ⇌ Glycine + L-phenylalanine  (cytosol)
   Genes: Blon_1991 or Blon_2032 or Blon_0593

16. Hydrolysis of Prolylglycine (GLYPROPRO1c), EC 3.4.13.18
   Glycylproline + H2O ⇌ Glycine + L-proline  (cytosol)
   Genes: Blon_1991 or Blon_2032 or Blon_0593

17. Hydrolysis of Glycyl-L-tyrosine (GLYTYR1c), EC 3.4.11.23
   Glycyl-L-tyrosine + H2O ⇌ Glycine + L-tyrosine  (cytosol)
   Genes: Blon_1991 or Blon_2032 or Blon_0593

18. Gly-Cys aminopeptidase (AMPTASEGC)
   Gly-Cys + H2O → L-cysteine + Glycine  (cytosol)
   Genes: Blon_1991 or Blon_2032 or Blon_0593